Biosynthesis of secondary metabolites - Granulicella sp. WH15 (part 1 of 2)
KEGG pathway grw01110
Organism: Granulicella sp. WH15 (Prokaryotes > Bacteria > Acidobacteriota > Granulicella)
Projected from a reference pathway through KEGG orthologs, so not all of it need apply to this organism.
Class: Pathway map

Valine/isoleucine biosynthesis, pyruvate => valine / 2-oxobutanoate => isoleucine (module M00019, complete in this genome):
1) Pyruvate <=> (S)-2-Acetolactate. (S)-2-Acetolactate + CO2 <=> 2 Pyruvate (R00226, EC 2.2.1.6). Catalysed by acetolactate synthase I/II/III large subunit: ilvB (FTO74_02280), alsS (FTO74_09595), alsS (FTO74_10610); acetolactate synthase I/III small subunit: FTO74_02170, ilvN (FTO74_02265).
2) (S)-2-Acetolactate <=> 3-Hydroxy-3-methyl-2-oxobutanoic acid (R05071, EC 1.1.1.86). Catalysed by ketol-acid reductoisomerase: ilvC (FTO74_02260).
3) 3-Hydroxy-3-methyl-2-oxobutanoic acid <=> (R)-2,3-Dihydroxy-3-methylbutanoate. (R)-2,3-Dihydroxy-3-methylbutanoate + NADP+ <=> 3-Hydroxy-3-methyl-2-oxobutanoic acid + NADPH + H+ (R04440, EC 1.1.1.86). Catalysed by ketol-acid reductoisomerase: ilvC.
* Alternative to steps 2-3: (S)-2-Acetolactate => (R)-2,3-Dihydroxy-3-methylbutanoate. (R)-2,3-Dihydroxy-3-methylbutanoate + NADP+ <=> (S)-2-Acetolactate + NADPH + H+ (R04439, EC 1.1.1.86). Catalysed by ketol-acid reductoisomerase: ilvC.
4) (R)-2,3-Dihydroxy-3-methylbutanoate <=> 3-Methyl-2-oxobutanoic acid. (R)-2,3-Dihydroxy-3-methylbutanoate <=> 3-Methyl-2-oxobutanoic acid + H2O (R04441, EC 4.2.1.9). Catalysed by dihydroxy-acid dehydratase: ilvD (FTO74_02285).
5) 3-Methyl-2-oxobutanoic acid <=> L-Valine. L-Valine + 2-Oxoglutarate <=> 3-Methyl-2-oxobutanoic acid + L-Glutamate (R01214, EC 2.6.1.42). Catalysed by branched-chain amino acid aminotransferase: FTO74_01695.
6) New starting compound: 2-Oxobutanoate <=> (S)-2-Aceto-2-hydroxybutanoate. Pyruvate + 2-Oxobutanoate <=> (S)-2-Aceto-2-hydroxybutanoate + CO2 (R08648, EC 2.2.1.6). Catalysed by acetolactate synthase I/II/III large subunit: ilvB, alsS; acetolactate synthase I/III small subunit: FTO74_02170, ilvN.
7) (S)-2-Aceto-2-hydroxybutanoate <=> (R)-3-Hydroxy-3-methyl-2-oxopentanoate (R05069, EC 1.1.1.86). Catalysed by ketol-acid reductoisomerase: ilvC.
8) (R)-3-Hydroxy-3-methyl-2-oxopentanoate <=> (R)-2,3-Dihydroxy-3-methylpentanoate. (R)-2,3-Dihydroxy-3-methylpentanoate + NADP+ <=> (R)-3-Hydroxy-3-methyl-2-oxopentanoate + NADPH + H+ (R05068, EC 1.1.1.86). Catalysed by ketol-acid reductoisomerase: ilvC.
9) (R)-2,3-Dihydroxy-3-methylpentanoate <=> (S)-3-Methyl-2-oxopentanoic acid. (R)-2,3-Dihydroxy-3-methylpentanoate <=> (S)-3-Methyl-2-oxopentanoic acid + H2O (R05070, EC 4.2.1.9). Catalysed by dihydroxy-acid dehydratase: ilvD.
10) (S)-3-Methyl-2-oxopentanoic acid <=> L-Isoleucine. L-Isoleucine + 2-Oxoglutarate <=> (S)-3-Methyl-2-oxopentanoic acid + L-Glutamate (R02199, EC 2.6.1.42). Catalysed by branched-chain amino acid aminotransferase: FTO74_01695.

Shikimate pathway, phosphoenolpyruvate + erythrose-4P => chorismate (module M00022, complete in this genome):
1) Phosphoenolpyruvate + D-Erythrose 4-phosphate <=> 2-Dehydro-3-deoxy-D-arabino-heptonate 7-phosphate. Phosphoenolpyruvate + D-Erythrose 4-phosphate + H2O <=> 2-Dehydro-3-deoxy-D-arabino-heptonate 7-phosphate + Orthophosphate (R01826, EC 2.5.1.54). Catalysed by 3-deoxy-7-phosphoheptulonate synthase: aroF (FTO74_00830).
2) 2-Dehydro-3-deoxy-D-arabino-heptonate 7-phosphate <=> 3-Dehydroquinate. 2-Dehydro-3-deoxy-D-arabino-heptonate 7-phosphate <=> 3-Dehydroquinate + Orthophosphate (R03083, EC 4.2.3.4). Catalysed by 3-dehydroquinate synthase: aroB (FTO74_17055).
3) 3-Dehydroquinate <=> 3-Dehydroshikimate. 3-Dehydroquinate <=> 3-Dehydroshikimate + H2O (R03084, EC 4.2.1.10). Catalysed by 3-dehydroquinate dehydratase / shikimate dehydrogenase: aroE (FTO74_15145).
4) 3-Dehydroshikimate <=> Shikimate. Shikimate + NADP+ <=> 3-Dehydroshikimate + NADPH + H+ (R02413, EC 1.1.1.25). Catalysed by 3-dehydroquinate dehydratase / shikimate dehydrogenase: aroE.
5) Shikimate <=> Shikimate 3-phosphate. ATP + Shikimate <=> ADP + Shikimate 3-phosphate (R02412, EC 2.7.1.71). Catalysed by shikimate kinase: FTO74_08440.
6) Shikimate 3-phosphate <=> 5-O-(1-Carboxyvinyl)-3-phosphoshikimate. Phosphoenolpyruvate + Shikimate 3-phosphate <=> Orthophosphate + 5-O-(1-Carboxyvinyl)-3-phosphoshikimate (R03460, EC 2.5.1.19). Catalysed by 3-phosphoshikimate 1-carboxyvinyltransferase: aroA (FTO74_12040).
7) 5-O-(1-Carboxyvinyl)-3-phosphoshikimate <=> Chorismate. 5-O-(1-Carboxyvinyl)-3-phosphoshikimate <=> Chorismate + Orthophosphate (R01714, EC 4.2.3.5). Catalysed by chorismate synthase: aroC (FTO74_15275).

Threonine biosynthesis, aspartate => homoserine => threonine (module M00018, complete in this genome):
1) L-Aspartate <=> 4-Phospho-L-aspartate. ATP + L-Aspartate <=> ADP + 4-Phospho-L-aspartate (R00480, EC 2.7.2.4). Catalysed by aspartate kinase: lysC (FTO74_03360).
2) 4-Phospho-L-aspartate <=> L-Aspartate 4-semialdehyde. L-Aspartate 4-semialdehyde + Orthophosphate + NADP+ <=> 4-Phospho-L-aspartate + NADPH + H+ (R02291, EC 1.2.1.11). Catalysed by aspartate-semialdehyde dehydrogenase: asd (FTO74_03365), FTO74_10860.
3) L-Aspartate 4-semialdehyde <=> L-Homoserine. L-Homoserine + NAD+ <=> L-Aspartate 4-semialdehyde + NADH + H+ (R01773, EC 1.1.1.3). Catalysed by homoserine dehydrogenase: FTO74_13515. Alternatively: L-Homoserine + NADP+ <=> L-Aspartate 4-semialdehyde + NADPH + H+ (R01775, EC 1.1.1.3). Catalysed by homoserine dehydrogenase: FTO74_13515.
4) L-Homoserine <=> O-Phospho-L-homoserine. ATP + L-Homoserine <=> ADP + O-Phospho-L-homoserine (R01771, EC 2.7.1.39). Catalysed by homoserine kinase: thrB (FTO74_11965).
5) O-Phospho-L-homoserine <=> L-Threonine. O-Phospho-L-homoserine + H2O <=> L-Threonine + Orthophosphate (R01466, EC 4.2.3.1). Catalysed by threonine synthase: FTO74_10205, thrC (FTO74_11970), FTO74_13875, FTO74_16890.

Leucine biosynthesis, 2-oxoisovalerate => 2-oxoisocaproate (module M00432, complete in this genome):
1) 3-Methyl-2-oxobutanoic acid + Acetyl-CoA <=> alpha-Isopropylmalate. alpha-Isopropylmalate + CoA <=> Acetyl-CoA + 3-Methyl-2-oxobutanoic acid + H2O (R01213, EC 2.3.3.13). Catalysed by 2-isopropylmalate synthase: FTO74_02315.
2) alpha-Isopropylmalate <=> (2R,3S)-3-Isopropylmalate. alpha-Isopropylmalate <=> 2-Isopropylmaleate + H2O (R03968, EC 4.2.1.33). Catalysed by 3-isopropylmalate/(R)-2-methylmalate dehydratase large subunit: leuC (FTO74_02295); 3-isopropylmalate/(R)-2-methylmalate dehydratase small subunit: leuD (FTO74_02290). Then: (2R,3S)-3-Isopropylmalate <=> 2-Isopropylmaleate + H2O (R04001, EC 4.2.1.33). Catalysed by 3-isopropylmalate/(R)-2-methylmalate dehydratase large subunit: leuC; 3-isopropylmalate/(R)-2-methylmalate dehydratase small subunit: leuD.
3) (2R,3S)-3-Isopropylmalate => 4-Methyl-2-oxopentanoate. (2R,3S)-3-Isopropylmalate + NAD+ <=> (2S)-2-Isopropyl-3-oxosuccinate + NADH + H+ (R04426, EC 1.1.1.85). Catalysed by 3-isopropylmalate dehydrogenase: leuB (FTO74_02310). Then: 4-Methyl-2-oxopentanoate + CO2 <=> (2S)-2-Isopropyl-3-oxosuccinate (R01652). Non-enzymatic.

dTDP-L-Rha biosynthesis, Glc-1P => dTDP-L-Rha (module M00793, complete in this genome):
1) D-Glucose 1-phosphate <=> dTDP-glucose. dTTP + D-Glucose 1-phosphate <=> Diphosphate + dTDP-glucose (R02328, EC 2.7.7.24). Catalysed by glucose-1-phosphate thymidylyltransferase: rfbA (FTO74_01030).
2) dTDP-glucose <=> dTDP-4-oxo-6-deoxy-D-glucose. dTDP-glucose <=> dTDP-4-oxo-6-deoxy-D-glucose + H2O (R06513, EC 4.2.1.46). Catalysed by dTDP-glucose 4,6-dehydratase: rfbB (FTO74_01025), FTO74_06825.
3) dTDP-4-oxo-6-deoxy-D-glucose <=> dTDP-4-dehydro-beta-L-rhamnose (R06514, EC 5.1.3.13). Catalysed by dTDP-4-dehydrorhamnose 3,5-epimerase: rfbC (FTO74_01045).
4) dTDP-4-dehydro-beta-L-rhamnose <=> dTDP-L-rhamnose. dTDP-L-rhamnose + NADP+ <=> dTDP-4-dehydro-beta-L-rhamnose + NADPH + H+ (R02777, EC 1.1.1.133). Catalysed by dTDP-4-dehydrorhamnose reductase: rfbD (FTO74_01035).

Heme biosynthesis, plants and bacteria, glutamate => heme (module M00121, partly present):
1) L-Glutamate <=> L-Glutamyl-tRNA(Glu). tRNA(Glu) + L-Glutamate + ATP <=> L-Glutamyl-tRNA(Glu) + Diphosphate + AMP (R05578, EC 6.1.1.17). Catalysed by glutamyl-tRNA synthetase: FTO74_15395.
2) L-Glutamyl-tRNA(Glu) <=> (S)-4-Amino-5-oxopentanoate. L-Glutamyl-tRNA(Glu) + NADPH + H+ <=> (S)-4-Amino-5-oxopentanoate + tRNA(Glu) + NADP+ (R04109, EC 1.2.1.70). Catalysed by glutamyl-tRNA reductase: FTO74_09405.
3) (S)-4-Amino-5-oxopentanoate <=> 5-Aminolevulinate. 5-Aminolevulinate <=> (S)-4-Amino-5-oxopentanoate (R02272, EC 5.4.3.8). Catalysed by glutamate-1-semialdehyde 2,1-aminomutase: hemL (FTO74_01145).
4) 5-Aminolevulinate <=> Porphobilinogen. 2 5-Aminolevulinate <=> Porphobilinogen + 2 H2O (R00036, EC 4.2.1.24). Catalysed by porphobilinogen synthase: hemB (FTO74_00040).
5) Porphobilinogen <=> Hydroxymethylbilane. 4 Porphobilinogen + H2O <=> Hydroxymethylbilane + 4 Ammonia (R00084, EC 2.5.1.61). Catalysed by hydroxymethylbilane synthase: hemC (FTO74_09400).
6) Hydroxymethylbilane <=> Uroporphyrinogen III. Hydroxymethylbilane <=> Uroporphyrinogen III + H2O (R03165, EC 4.2.1.75). Catalysed by uroporphyrinogen-III synthase: FTO74_08795.
7) Uroporphyrinogen III <=> Coproporphyrinogen III. Uroporphyrinogen III <=> Coproporphyrinogen III + 4 CO2 (R03197, EC 4.1.1.37). Catalysed by uroporphyrinogen decarboxylase: hemE (FTO74_04345).
8) Coproporphyrinogen III <=> Protoporphyrinogen IX. Reaction R03220 or R06895. No gene is listed for this step.
9) Protoporphyrinogen IX <=> Protoporphyrin. Protoporphyrinogen IX + 3 Oxygen <=> Protoporphyrin + 3 Hydrogen peroxide (R03222, EC 1.3.3.4). Catalysed by protoporphyrinogen/coproporphyrinogen III oxidase: hemG (FTO74_04320).
10) Protoporphyrin <=> Heme. Protoporphyrin + Fe2+ <=> Heme + 2 H+ (R00310, EC 4.98.1.1). Catalysed by protoporphyrin/coproporphyrin ferrochelatase: FTO74_04340.

Riboflavin biosynthesis, plants and bacteria, GTP => riboflavin/FMN/FAD (module M00125, partly present):
1) GTP <=> 2,5-Diamino-6-(5-phospho-D-ribosylamino)pyrimidin-4(3H)-one. GTP + 4 H2O <=> Formate + 2,5-Diamino-6-(5-phospho-D-ribosylamino)pyrimidin-4(3H)-one + 2 Orthophosphate (R00425, EC 3.5.4.25). Catalysed by GTP cyclohydrolase II: ribA (FTO74_16560), ribA (FTO74_17615); 3,4-dihydroxy 2-butanone 4-phosphate synthase / GTP cyclohydrolase II: ribB (FTO74_09325).
2) 2,5-Diamino-6-(5-phospho-D-ribosylamino)pyrimidin-4(3H)-one <=> 5-Amino-6-(5'-phosphoribosylamino)uracil. 2,5-Diamino-6-(5-phospho-D-ribosylamino)pyrimidin-4(3H)-one + H2O <=> 5-Amino-6-(5'-phosphoribosylamino)uracil + Ammonia (R03459, EC 3.5.4.26). Catalysed by diaminohydroxyphosphoribosylaminopyrimidine deaminase / 5-amino-6-(5-phosphoribosylamino)uracil reductase: ribD (FTO74_02105).
3) 5-Amino-6-(5'-phosphoribosylamino)uracil <=> 5-Amino-6-(5'-phospho-D-ribitylamino)uracil. 5-Amino-6-(5'-phospho-D-ribitylamino)uracil + NADP+ <=> 5-Amino-6-(5'-phosphoribosylamino)uracil + NADPH + H+ (R03458, EC 1.1.1.193). Catalysed by diaminohydroxyphosphoribosylaminopyrimidine deaminase / 5-amino-6-(5-phosphoribosylamino)uracil reductase: ribD.
4) 5-Amino-6-(5'-phospho-D-ribitylamino)uracil <=> 5-Amino-6-(1-D-ribitylamino)uracil. Reaction R07280. No gene is listed for this step.
5) New starting compound: D-Ribulose 5-phosphate <=> L-3,4-Dihydroxybutan-2-one 4-phosphate. D-Ribulose 5-phosphate <=> L-3,4-Dihydroxybutan-2-one 4-phosphate + Formate (R07281, EC 4.1.99.12). Catalysed by 3,4-dihydroxy 2-butanone 4-phosphate synthase / GTP cyclohydrolase II: ribB.
6) 5-Amino-6-(1-D-ribitylamino)uracil + L-3,4-Dihydroxybutan-2-one 4-phosphate <=> 6,7-Dimethyl-8-(D-ribityl)lumazine. 5-Amino-6-(1-D-ribitylamino)uracil + L-3,4-Dihydroxybutan-2-one 4-phosphate <=> 6,7-Dimethyl-8-(D-ribityl)lumazine + 2 H2O + Orthophosphate (R04457, EC 2.5.1.78). Catalysed by 6,7-dimethyl-8-ribityllumazine synthase: FTO74_02375.
7) 6,7-Dimethyl-8-(D-ribityl)lumazine <=> Riboflavin. 2 6,7-Dimethyl-8-(D-ribityl)lumazine <=> Riboflavin + 5-Amino-6-(1-D-ribitylamino)uracil (R00066, EC 2.5.1.9). Catalysed by riboflavin synthase: FTO74_02100.
8) Riboflavin <=> FMN. ATP + Riboflavin <=> ADP + FMN (R00549, EC 2.7.1.26). Catalysed by riboflavin kinase / FMN adenylyltransferase: FTO74_01425.
9) FMN <=> FAD. ATP + FMN <=> Diphosphate + FAD (R00161, EC 2.7.7.2). Catalysed by riboflavin kinase / FMN adenylyltransferase: FTO74_01425.

Histidine biosynthesis, PRPP => histidine (module M00026, partly present):
1) 5-Phospho-alpha-D-ribose 1-diphosphate <=> 1-(5-Phospho-D-ribosyl)-ATP. 1-(5-Phospho-D-ribosyl)-ATP + Diphosphate <=> ATP + 5-Phospho-alpha-D-ribose 1-diphosphate (R01071, EC 2.4.2.17). Catalysed by ATP phosphoribosyltransferase: FTO74_12920.
2) 1-(5-Phospho-D-ribosyl)-ATP <=> Phosphoribosyl-AMP. Reaction R04035. No gene is listed for this step.
3) Phosphoribosyl-AMP <=> 5-(5-Phospho-D-ribosylaminoformimino)-1-(5-phosphoribosyl)-imidazole-4-carboxamide. Phosphoribosyl-AMP + H2O <=> 5-(5-Phospho-D-ribosylaminoformimino)-1-(5-phosphoribosyl)-imidazole-4-carboxamide (R04037, EC 3.5.4.19). Catalysed by phosphoribosyl-AMP cyclohydrolase: hisI (FTO74_12915).
4) 5-(5-Phospho-D-ribosylaminoformimino)-1-(5-phosphoribosyl)-imidazole-4-carboxamide <=> N-(5'-Phospho-D-1'-ribulosylformimino)-5-amino-1-(5''-phospho-D-ribosyl)-4-imidazolecarboxamide (R04640, EC 5.3.1.16). Catalysed by phosphoribosylformimino-5-aminoimidazole carboxamide ribotide isomerase: FTO74_12955.
5) N-(5'-Phospho-D-1'-ribulosylformimino)-5-amino-1-(5''-phospho-D-ribosyl)-4-imidazolecarboxamide <=> D-erythro-1-(Imidazol-4-yl)glycerol 3-phosphate. N-(5'-Phospho-D-1'-ribulosylformimino)-5-amino-1-(5''-phospho-D-ribosyl)-4-imidazolecarboxamide + L-Glutamine <=> D-erythro-1-(Imidazol-4-yl)glycerol 3-phosphate + 1-(5'-Phosphoribosyl)-5-amino-4-imidazolecarboxamide + L-Glutamate (R04558, EC 4.3.2.10). Catalysed by imidazole glycerol-phosphate synthase subunit HisF: hisF (FTO74_12950); imidazole glycerol-phosphate synthase subunit HisH: hisH (FTO74_12940).
6) D-erythro-1-(Imidazol-4-yl)glycerol 3-phosphate <=> 3-(Imidazol-4-yl)-2-oxopropyl phosphate. D-erythro-1-(Imidazol-4-yl)glycerol 3-phosphate <=> 3-(Imidazol-4-yl)-2-oxopropyl phosphate + H2O (R03457, EC 4.2.1.19). Catalysed by imidazoleglycerol-phosphate dehydratase: hisB (FTO74_12935).
7) 3-(Imidazol-4-yl)-2-oxopropyl phosphate <=> L-Histidinol phosphate. L-Histidinol phosphate + 2-Oxoglutarate <=> 3-(Imidazol-4-yl)-2-oxopropyl phosphate + L-Glutamate (R03243, EC 2.6.1.9). Catalysed by histidinol-phosphate aminotransferase: hisC (FTO74_12930).
8) L-Histidinol phosphate <=> L-Histidinol. Reaction R03013. No gene is listed for this step.
9) L-Histidinol <=> L-Histidinal. L-Histidinol + NAD+ <=> L-Histidinal + NADH + H+ (R03012, EC 1.1.1.23). Catalysed by histidinol dehydrogenase: hisD (FTO74_12925).
10) L-Histidinal <=> L-Histidine. L-Histidinal + H2O + NAD+ <=> L-Histidine + NADH + H+ (R01163, EC 1.1.1.23). Catalysed by histidinol dehydrogenase: hisD.

C5 isoprenoid biosynthesis, non-mevalonate pathway (module M00096, partly present):
1) D-Glyceraldehyde 3-phosphate + Pyruvate <=> 1-Deoxy-D-xylulose 5-phosphate. Pyruvate + D-Glyceraldehyde 3-phosphate <=> 1-Deoxy-D-xylulose 5-phosphate + CO2 (R05636, EC 2.2.1.7). Catalysed by 1-deoxy-D-xylulose-5-phosphate synthase: dxs (FTO74_14645).
2) 1-Deoxy-D-xylulose 5-phosphate <=> 2-C-Methyl-D-erythritol 4-phosphate. 2-C-Methyl-D-erythritol 4-phosphate + NADP+ <=> 1-Deoxy-D-xylulose 5-phosphate + NADPH + H+ (R05688, EC 1.1.1.267). Catalysed by 1-deoxy-D-xylulose-5-phosphate reductoisomerase: FTO74_14455.
3) 2-C-Methyl-D-erythritol 4-phosphate <=> 4-(Cytidine 5'-diphospho)-2-C-methyl-D-erythritol. 2-C-Methyl-D-erythritol 4-phosphate + CTP <=> 4-(Cytidine 5'-diphospho)-2-C-methyl-D-erythritol + Diphosphate (R05633, EC 2.7.7.60). Catalysed by 2-C-methyl-D-erythritol 4-phosphate cytidylyltransferase: ispD (FTO74_15345).
4) 4-(Cytidine 5'-diphospho)-2-C-methyl-D-erythritol <=> 2-Phospho-4-(cytidine 5'-diphospho)-2-C-methyl-D-erythritol. 4-(Cytidine 5'-diphospho)-2-C-methyl-D-erythritol + ATP <=> 2-Phospho-4-(cytidine 5'-diphospho)-2-C-methyl-D-erythritol + ADP (R05634, EC 2.7.1.148). Catalysed by 4-diphosphocytidyl-2-C-methyl-D-erythritol kinase: FTO74_04280.
5) 2-Phospho-4-(cytidine 5'-diphospho)-2-C-methyl-D-erythritol <=> 2-C-Methyl-D-erythritol 2,4-cyclodiphosphate. 2-Phospho-4-(cytidine 5'-diphospho)-2-C-methyl-D-erythritol <=> 2-C-Methyl-D-erythritol 2,4-cyclodiphosphate + CMP (R05637, EC 4.6.1.12). Catalysed by 2-C-methyl-D-erythritol 2,4-cyclodiphosphate synthase: ispF (FTO74_15350).
6) 2-C-Methyl-D-erythritol 2,4-cyclodiphosphate <=> 1-Hydroxy-2-methyl-2-butenyl 4-diphosphate. 2-C-Methyl-D-erythritol 2,4-cyclodiphosphate + 2 Reduced ferredoxin <=> 1-Hydroxy-2-methyl-2-butenyl 4-diphosphate + H2O + 2 Oxidized ferredoxin (R08689, EC 1.17.7.1). Catalysed by (E)-4-hydroxy-3-methylbut-2-enyl-diphosphate synthase: ispG (FTO74_07715). Alternatively: 1-Hydroxy-2-methyl-2-butenyl 4-diphosphate + H2O + Oxidized flavodoxin <=> 2-C-Methyl-D-erythritol 2,4-cyclodiphosphate + Reduced flavodoxin (R10859, EC 1.17.7.3). Catalysed by (E)-4-hydroxy-3-methylbut-2-enyl-diphosphate synthase: ispG.
7) 1-Hydroxy-2-methyl-2-butenyl 4-diphosphate <=> Isopentenyl diphosphate. 1-Hydroxy-2-methyl-2-butenyl 4-diphosphate + 2 Reduced ferredoxin + 2 H+ <=> Isopentenyl diphosphate + 2 Oxidized ferredoxin + H2O (R05884, EC 1.17.7.4). Catalysed by 4-hydroxy-3-methylbut-2-en-1-yl diphosphate reductase: FTO74_09375.
8) Isopentenyl diphosphate <=> Dimethylallyl diphosphate. Reaction R01123. No gene is listed for this step.

Lysine biosynthesis, DAP aminotransferase pathway, aspartate => lysine (module M00527, partly present):
1) L-Aspartate <=> 4-Phospho-L-aspartate. Reaction R00480 (lysC), as in step 1 of module M00018.
2) 4-Phospho-L-aspartate <=> L-Aspartate 4-semialdehyde. Reaction R02291 (asd, FTO74_10860), as in step 2 of module M00018.
3) L-Aspartate 4-semialdehyde <=> (2S,4S)-4-Hydroxy-2,3,4,5-tetrahydrodipicolinate. L-Aspartate 4-semialdehyde + Pyruvate <=> (2S,4S)-4-Hydroxy-2,3,4,5-tetrahydrodipicolinate + H2O (R10147, EC 4.3.3.7). Catalysed by 4-hydroxy-tetrahydrodipicolinate synthase: FTO74_03330, FTO74_13895.
4) (2S,4S)-4-Hydroxy-2,3,4,5-tetrahydrodipicolinate <=> 2,3,4,5-Tetrahydrodipicolinate. 2,3,4,5-Tetrahydrodipicolinate + NAD+ + H2O <=> (2S,4S)-4-Hydroxy-2,3,4,5-tetrahydrodipicolinate + NADH + H+ (R04198, EC 1.17.1.8). Catalysed by 4-hydroxy-tetrahydrodipicolinate reductase: FTO74_03355. Alternatively: 2,3,4,5-Tetrahydrodipicolinate + NADP+ + H2O <=> (2S,4S)-4-Hydroxy-2,3,4,5-tetrahydrodipicolinate + NADPH + H+ (R04199, EC 1.17.1.8). Catalysed by 4-hydroxy-tetrahydrodipicolinate reductase: FTO74_03355.
5) 2,3,4,5-Tetrahydrodipicolinate <=> LL-2,6-Diaminoheptanedioate. Reaction R07613. No gene is listed for this step.
6) LL-2,6-Diaminoheptanedioate <=> meso-2,6-Diaminoheptanedioate (R02735, EC 5.1.1.7). Catalysed by diaminopimelate epimerase: dapF (FTO74_01475).
7) meso-2,6-Diaminoheptanedioate <=> L-Lysine. meso-2,6-Diaminoheptanedioate <=> L-Lysine + CO2 (R00451, EC 4.1.1.20). Catalysed by diaminopimelate decarboxylase: lysA (FTO74_10235).

Siroheme biosynthesis, glutamyl-tRNA => siroheme (module M00846, partly present):
1) L-Glutamyl-tRNA(Glu) <=> (S)-4-Amino-5-oxopentanoate. Reaction R04109 (FTO74_09405), as in step 2 of module M00121.
2) (S)-4-Amino-5-oxopentanoate <=> 5-Aminolevulinate. Reaction R02272 (hemL), as in step 3 of module M00121.
3) 5-Aminolevulinate <=> Porphobilinogen. Reaction R00036 (hemB), as in step 4 of module M00121.
4) Porphobilinogen <=> Hydroxymethylbilane. Reaction R00084 (hemC), as in step 5 of module M00121.
5) Hydroxymethylbilane <=> Uroporphyrinogen III. Reaction R03165 (FTO74_08795), as in step 6 of module M00121.
6) Uroporphyrinogen III <=> Precorrin 2. 2 S-Adenosyl-L-methionine + Uroporphyrinogen III <=> 2 S-Adenosyl-L-homocysteine + Precorrin 2 (R03194, EC 2.1.1.107). Catalysed by uroporphyrin-III C-methyltransferase: cobA (FTO74_10440).
7) Precorrin 2 <=> Sirohydrochlorin. Precorrin 2 + NAD+ <=> Sirohydrochlorin + NADH + H+ (R03947, EC 1.3.1.76). Catalysed by precorrin-2 dehydrogenase: FTO74_10435.
8) Sirohydrochlorin <=> Siroheme. Reaction R02864. No gene is listed for this step.

Tryptophan biosynthesis, chorismate => tryptophan (module M00023, partly present):
1) Chorismate <=> Anthranilate. Chorismate + Ammonia <=> Anthranilate + Pyruvate + H2O (R00985, EC 4.1.3.27). Catalysed by anthranilate synthase component I: trpE (FTO74_18030). Alternatively: Chorismate + L-Glutamine <=> Anthranilate + Pyruvate + L-Glutamate (R00986, EC 4.1.3.27). Catalysed by anthranilate synthase component I: trpE.
2) Anthranilate <=> N-(5-Phospho-D-ribosyl)anthranilate. N-(5-Phospho-D-ribosyl)anthranilate + Diphosphate <=> Anthranilate + 5-Phospho-alpha-D-ribose 1-diphosphate (R01073, EC 2.4.2.18). Catalysed by anthranilate phosphoribosyltransferase: trpD (FTO74_17455).
3) N-(5-Phospho-D-ribosyl)anthranilate <=> 1-(2-Carboxyphenylamino)-1-deoxy-D-ribulose 5-phosphate (R03509, EC 5.3.1.24). Catalysed by phosphoribosylanthranilate isomerase: FTO74_00780.
4) 1-(2-Carboxyphenylamino)-1-deoxy-D-ribulose 5-phosphate <=> Indoleglycerol phosphate. 1-(2-Carboxyphenylamino)-1-deoxy-D-ribulose 5-phosphate <=> Indoleglycerol phosphate + CO2 + H2O (R03508, EC 4.1.1.48). Catalysed by indole-3-glycerol phosphate synthase: trpC (FTO74_00785).
5) Indoleglycerol phosphate <=> L-Tryptophan. L-Serine + Indoleglycerol phosphate <=> L-Tryptophan + D-Glyceraldehyde 3-phosphate + H2O (R02722, EC 4.2.1.20). Catalysed by tryptophan synthase alpha chain: FTO74_00820; tryptophan synthase beta chain: trpB (FTO74_00815).

Glyoxylate cycle (module M00012, partly present):
1) Acetyl-CoA + Oxaloacetate <=> Citrate. Citrate + CoA <=> Acetyl-CoA + H2O + Oxaloacetate (R00351, EC 2.3.3.5). Catalysed by 2-methylcitrate synthase: prpC (FTO74_17160), FTO74_17190.
2) Citrate <=> cis-Aconitate. Citrate <=> cis-Aconitate + H2O (R01325, EC 4.2.1.3). Catalysed by aconitate hydratase A / 2-methylisocitrate dehydratase: FTO74_00765.
3) cis-Aconitate <=> Isocitrate. Isocitrate <=> cis-Aconitate + H2O (R01900, EC 4.2.1.3). Catalysed by aconitate hydratase A / 2-methylisocitrate dehydratase: FTO74_00765.
4) Isocitrate <=> Glyoxylate. Reaction R00479. No gene is listed for this step.
5) Acetyl-CoA + Glyoxylate <=> (S)-Malate. (S)-Malate + CoA <=> Acetyl-CoA + H2O + Glyoxylate (R00472, EC 2.3.3.9). Catalysed by malate synthase: aceB (FTO74_07755).
6) (S)-Malate <=> Oxaloacetate. (S)-Malate + NAD+ <=> Oxaloacetate + NADH + H+ (R00342, EC 1.1.1.37). Catalysed by malate dehydrogenase: mdh (FTO74_12300).

Trehalose biosynthesis, D-glucose-1P => trehalose (module M00565, partly present):
1) D-Glucose 1-phosphate <=> ADP-glucose. ATP + D-Glucose 1-phosphate <=> Diphosphate + ADP-glucose (R00948, EC 2.7.7.27). Catalysed by glucose-1-phosphate adenylyltransferase: glgC (FTO74_12995).
2) ADP-glucose <=> Amylose. Reaction R02421. No gene is listed for this step.
3) Amylose <=> Starch (R02110, EC 2.4.1.18). Catalysed by 1,4-alpha-glucan branching enzyme: FTO74_17255.
4) Starch <=> Maltodextrin. Starch + n H2O <=> (n+1) Maltodextrin (R11261, EC 3.2.1.68). Catalysed by isoamylase: glgX (FTO74_10350).
5) Maltodextrin <=> 1-alpha-D-[(1->4)-alpha-D-Glucosyl](n-1)-alpha-D-glucopyranoside (R01824, EC 5.4.99.15). Catalysed by (1->4)-alpha-D-glucan 1-alpha-D-glucosylmutase: treY (FTO74_13585).
6) 1-alpha-D-[(1->4)-alpha-D-Glucosyl](n-1)-alpha-D-glucopyranoside <=> alpha,alpha-Trehalose. 1-alpha-D-[(1->4)-alpha-D-Glucosyl](n-1)-alpha-D-glucopyranoside + H2O <=> alpha,alpha-Trehalose + Maltodextrin (R11256, EC 3.2.1.141). Catalysed by maltooligosyltrehalose trehalohydrolase: treZ (FTO74_13580).

Ornithine-ammonia cycle (module M00978, partly present):
1) Ammonia <=> L-Glutamine. ATP + L-Glutamate + Ammonia <=> ADP + Orthophosphate + L-Glutamine (R00253, EC 6.3.1.2). Catalysed by glutamine synthetase: FTO74_12310.
2) L-Glutamine <=> Carbamoyl phosphate. 2 ATP + L-Glutamine + HCO3- + H2O <=> 2 ADP + Orthophosphate + L-Glutamate + Carbamoyl phosphate (R00575, EC 6.3.5.5). Catalysed by carbamoyl-phosphate synthase large subunit: carB (FTO74_11290); carbamoyl-phosphate synthase small subunit: carA (FTO74_11305).
3) Carbamoyl phosphate <=> L-Citrulline. Carbamoyl phosphate + L-Ornithine <=> Orthophosphate + L-Citrulline (R01398, EC 2.1.3.3). Catalysed by ornithine carbamoyltransferase: argF (FTO74_06950).
4) L-Citrulline <=> N-(L-Arginino)succinate. ATP + L-Citrulline + L-Aspartate <=> AMP + Diphosphate + N-(L-Arginino)succinate (R01954, EC 6.3.4.5). Catalysed by argininosuccinate synthase: argG (FTO74_06945).
5) N-(L-Arginino)succinate <=> L-Arginine. N-(L-Arginino)succinate <=> Fumarate + L-Arginine (R01086, EC 4.3.2.1). Catalysed by argininosuccinate lyase: argH (FTO74_06940).
6) L-Arginine <=> CO2 + Ammonia. Reaction R13308. No gene is listed for this step.

Pantothenate biosynthesis, valine/L-aspartate => pantothenate (module M00119, partly present):
1) L-Valine <=> 3-Methyl-2-oxobutanoic acid. Reaction R01214 (FTO74_01695), as in step 5 of module M00019.
2) 3-Methyl-2-oxobutanoic acid <=> 2-Dehydropantoate. 5,10-Methylenetetrahydrofolate + 3-Methyl-2-oxobutanoic acid + H2O <=> Tetrahydrofolate + 2-Dehydropantoate (R01226, EC 2.1.2.11). Catalysed by 3-methyl-2-oxobutanoate hydroxymethyltransferase: panB (FTO74_03545).
3) 2-Dehydropantoate <=> (R)-Pantoate. (R)-Pantoate + NADP+ <=> 2-Dehydropantoate + NADPH + H+ (R02472, EC 1.1.1.169). Catalysed by 2-dehydropantoate 2-reductase: panE (FTO74_16870).
4) New starting compound: L-Aspartate <=> beta-Alanine. Reaction R00489. No gene is listed for this step.
5) (R)-Pantoate + beta-Alanine <=> Pantothenate. ATP + (R)-Pantoate + beta-Alanine <=> AMP + Diphosphate + Pantothenate (R02473, EC 6.3.2.1). Catalysed by pantoate--beta-alanine ligase: FTO74_03540.

Phenylalanine biosynthesis, chorismate => phenylpyruvate => phenylalanine (module M00024, partly present):
1) Chorismate <=> Prephenate (R01715, EC 5.4.99.5). Catalysed by chorismate mutase: pheA (FTO74_00825).
2) Prephenate <=> Phenylpyruvate. Prephenate <=> Phenylpyruvate + H2O + CO2 (R01373, EC 4.2.1.51). Catalysed by prephenate dehydratase: FTO74_14060.
3) Phenylpyruvate <=> L-Phenylalanine. L-Phenylalanine + 2-Oxoglutarate <=> Phenylpyruvate + L-Glutamate (R00694, EC 2.6.1.9). Catalysed by histidinol-phosphate aminotransferase: hisC.

C10-C20 isoprenoid biosynthesis, bacteria (module M00364, partly present):
1) Dimethylallyl diphosphate + Isopentenyl diphosphate <=> Geranyl diphosphate. Dimethylallyl diphosphate + Isopentenyl diphosphate <=> Diphosphate + Geranyl diphosphate (R01658, EC 2.5.1.1). Catalysed by geranylgeranyl diphosphate synthase, type II: FTO74_14485.
2) Geranyl diphosphate + Isopentenyl diphosphate <=> trans,trans-Farnesyl diphosphate. Geranyl diphosphate + Isopentenyl diphosphate <=> Diphosphate + trans,trans-Farnesyl diphosphate (R02003, EC 2.5.1.10). Catalysed by geranylgeranyl diphosphate synthase, type II: FTO74_14485.
3) trans,trans-Farnesyl diphosphate + Isopentenyl diphosphate <=> Geranylgeranyl diphosphate. trans,trans-Farnesyl diphosphate + Isopentenyl diphosphate <=> Diphosphate + Geranylgeranyl diphosphate (R02061, EC 2.5.1.29). Catalysed by geranylgeranyl diphosphate synthase, type II: FTO74_14485.

Further reactions:
* 3-Oxo-OPC8-CoA <=> OPC6-CoA. OPC6-CoA + Acetyl-CoA <=> CoA + 3-Oxo-OPC8-CoA (R07891, EC 2.3.1.16). Catalysed by acetyl-CoA acyltransferase: FTO74_07680.
* 3-Oxo-OPC6-CoA <=> OPC4-CoA. OPC4-CoA + Acetyl-CoA <=> CoA + 3-Oxo-OPC6-CoA (R07895, EC 2.3.1.16). Catalysed by acetyl-CoA acyltransferase: FTO74_07680.
* 3-Oxo-OPC4-CoA <=> (+)-7-Isojasmonic acid CoA. (+)-7-Isojasmonic acid CoA + Acetyl-CoA <=> CoA + 3-Oxo-OPC4-CoA (R07899, EC 2.3.1.16). Catalysed by acetyl-CoA acyltransferase: FTO74_07680.
* Geranylgeranyl diphosphate <=> Prephytoene diphosphate. 2 Geranylgeranyl diphosphate <=> Diphosphate + Prephytoene diphosphate (R02065, EC 2.5.1.32). Catalysed by 15-cis-phytoene synthase: FTO74_12130.
* Prephytoene diphosphate <=> 15-cis-Phytoene. Prephytoene diphosphate <=> Diphosphate + 15-cis-Phytoene (R04218, EC 2.5.1.32). Catalysed by 15-cis-phytoene synthase: FTO74_12130.
* Acetyl-CoA <=> Acetoacetyl-CoA. 2 Acetyl-CoA <=> CoA + Acetoacetyl-CoA (R00238, EC 2.3.1.16, 2.3.1.9). Catalysed by acetyl-CoA C-acetyltransferase: FTO74_17120; acetyl-CoA acyltransferase: FTO74_07680.
* trans-Anhydromevalonate 5-phosphate <=> Isopentenyl phosphate. trans-Anhydromevalonate 5-phosphate <=> Isopentenyl phosphate + CO2 (R12895, EC 4.1.1.126). Catalysed by flavin prenyltransferase: FTO74_12380.
* (5S,6S)-6-Amino-5-hydroxycyclohexa-1,3-diene-1-carboxylate <=> (1R,6S)-6-Amino-5-oxocyclohex-2-ene-1-carboxylate (R09707, EC 5.3.3.17). Catalysed by trans-2,3-dihydro-3-hydroxyanthranilate isomerase: FTO74_04455.
* (1R,6R)-6-Hydroxy-2-succinylcyclohexa-2,4-diene-1-carboxylate <=> 2-Succinylbenzoate. 2-Succinylbenzoate + H2O <=> (1R,6R)-6-Hydroxy-2-succinylcyclohexa-2,4-diene-1-carboxylate (R04031, EC 4.2.1.113). Catalysed by o-succinylbenzoate synthase: menC (FTO74_08200).
* 2-Phosphoglycolate <=> Glycolate. 2-Phosphoglycolate + H2O <=> Glycolate + Orthophosphate (R01334, EC 3.1.3.18). Catalysed by phosphoglycolate phosphatase: FTO74_04955, FTO74_11525.
* Glycolate + Oxygen <=> Glyoxylate + Hydrogen peroxide (R00475, EC 1.1.3.15). Catalysed by glycolate dehydrogenase FAD-linked subunit: FTO74_07770; glycolate dehydrogenase FAD-binding subunit: FTO74_07775; glycolate dehydrogenase iron-sulfur subunit: FTO74_07780.
* Hydrogen peroxide <=> Oxygen. 2 Hydrogen peroxide <=> Oxygen + 2 H2O (R00009, EC 1.11.1.6). Catalysed by catalase: FTO74_04535, FTO74_08730, FTO74_09960.
* Glyoxylate + L-Glutamate <=> 2-Oxoglutarate + Glycine. Glycine + 2-Oxoglutarate <=> Glyoxylate + L-Glutamate (R00372, EC 2.6.1.-). Catalysed by 2-aminoadipate transaminase: FTO74_16585.
* Glycine <=> L-Serine. 5,10-Methylenetetrahydrofolate + Glycine + H2O <=> Tetrahydrofolate + L-Serine (R00945, EC 2.1.2.1). Catalysed by glycine hydroxymethyltransferase: FTO74_00180.
* Glycine <=> Ammonia. Glycine + Tetrahydrofolate + NAD+ <=> 5,10-Methylenetetrahydrofolate + Ammonia + CO2 + NADH + H+ (R01221, EC 1.4.1.27). Catalysed by glycine cleavage system P protein (glycine dehydrogenase): gcvP (FTO74_16950); dihydrolipoyl dehydrogenase: lpdA (FTO74_00050); glycine cleavage system T protein (aminomethyltransferase): gcvT (FTO74_13015); glycine cleavage system H protein: gcvH (FTO74_13020).
* Demethylmenaquinol <=> Menaquinol. Demethylmenaquinol + S-Adenosyl-L-methionine <=> Menaquinol + S-Adenosyl-L-homocysteine (R09736, EC 2.1.1.163). Catalysed by demethylmenaquinone methyltransferase / 2-methoxy-6-polyprenyl-1,4-benzoquinol methylase: FTO74_17060.
* 4-Hydroxybenzoate + all-trans-Polyprenyl diphosphate <=> 4-Hydroxy-3-polyprenylbenzoate. all-trans-Polyprenyl diphosphate + 4-Hydroxybenzoate <=> 4-Hydroxy-3-polyprenylbenzoate + Diphosphate (R05000, EC 2.5.1.39). Catalysed by 4-hydroxybenzoate polyprenyltransferase: FTO74_14075.
* 4-Hydroxy-3-polyprenylbenzoate <=> 2-Polyprenylphenol. 2-Polyprenylphenol + CO2 <=> 4-Hydroxy-3-polyprenylbenzoate (R04985, EC 4.1.1.98). Catalysed by 4-hydroxy-3-polyprenylbenzoate decarboxylase: FTO74_06905; flavin prenyltransferase: FTO74_12380.
* 2-Methoxy-6-all-trans-polyprenyl-1,4-benzoquinol <=> 5-Methoxy-2-methyl-3-(all-trans-polyprenyl)benzene-1,4-diol. S-Adenosyl-L-methionine + 2-Methoxy-6-all-trans-polyprenyl-1,4-benzoquinol <=> S-Adenosyl-L-homocysteine + 5-Methoxy-2-methyl-3-(all-trans-polyprenyl)benzene-1,4-diol (R09737, EC 2.1.1.201). Catalysed by demethylmenaquinone methyltransferase / 2-methoxy-6-polyprenyl-1,4-benzoquinol methylase: FTO74_17060.
* D-Fructose 6-phosphate <=> D-Mannose 6-phosphate. D-Mannose 6-phosphate <=> D-Fructose 6-phosphate (R00772, EC 5.3.1.8). Catalysed by mannose-6-phosphate isomerase: FTO74_12195.
* D-Mannose 1-phosphate <=> GDP-mannose. GTP + D-Mannose 1-phosphate <=> Diphosphate + GDP-mannose (R00885, EC 2.7.7.13). Catalysed by mannose-1-phosphate guanylyltransferase: FTO74_17895.
* GDP-mannose <=> GDP-L-galactose (R00889, EC 5.1.3.18). Catalysed by GDP-D-mannose 3', 5'-epimerase: FTO74_17745.
* Anthraniloyl-CoA <=> 2-Methylquinolin-4-ol. Anthraniloyl-CoA + 2 Malonyl-CoA <=> 2-Methylquinolin-4-ol + 3 CO2 + 3 CoA (R12049, EC 2.3.1.-). Catalysed by acyl carrier protein: FTO74_01870, FTO74_03015, FTO74_12710.
* Indoleglycerol phosphate <=> Indole. Indoleglycerol phosphate <=> Indole + D-Glyceraldehyde 3-phosphate (R02340, EC 4.2.1.20). Catalysed by tryptophan synthase alpha chain: FTO74_00820; tryptophan synthase beta chain: trpB.
* L-Methionine <=> S-Adenosyl-L-methionine. Orthophosphate + Diphosphate + S-Adenosyl-L-methionine <=> ATP + L-Methionine + H2O (R00177, EC 2.5.1.6). Catalysed by S-adenosylmethionine synthetase: FTO74_12825.
* L-Tryptophan <=> Tryptamine. L-Tryptophan <=> Tryptamine + CO2 (R00685, EC 4.1.1.105, 4.1.1.28). Catalysed by aromatic-L-amino-acid/L-tryptophan decarboxylase: FTO74_08135.
* Fe-coproporphyrin III <=> Heme. Fe-coproporphyrin III + 2 Hydrogen peroxide <=> Heme + 2 CO2 + 4 H2O (R11522, EC 1.3.98.5). Catalysed by hydrogen peroxide-dependent heme synthase: FTO74_08745.
* L-Arogenate <=> L-Phenylalanine. L-Arogenate <=> L-Phenylalanine + H2O + CO2 (R00691, EC 4.2.1.51). Catalysed by prephenate dehydratase: FTO74_14060.
* L-Histidine => Hercynine. L-Histidine + 3 S-Adenosyl-L-methionine + H+ <=> Hercynine + 3 S-Adenosyl-L-homocysteine (R01169, EC 2.1.1.44). Catalysed by L-histidine Nalpha-methyltransferase: egtD (FTO74_14805).
* trans,trans-Farnesyl diphosphate <=> di-trans,poly-cis-Undecaprenyl diphosphate. trans,trans-Farnesyl diphosphate + 8 Isopentenyl diphosphate <=> di-trans,poly-cis-Undecaprenyl diphosphate + 8 Diphosphate (R06447, EC 2.5.1.31). Catalysed by undecaprenyl diphosphate synthase: FTO74_14195.
* trans,trans-Farnesyl diphosphate <=> all-trans-Octaprenyl diphosphate. trans,trans-Farnesyl diphosphate + 5 Isopentenyl diphosphate <=> all-trans-Octaprenyl diphosphate + 5 Diphosphate (R09248, EC 2.5.1.90). Catalysed by octaprenyl-diphosphate synthase: FTO74_06765.
* Acyl-carrier protein + Malonyl-CoA <=> Malonyl-[acyl-carrier protein]. Malonyl-CoA + Acyl-carrier protein <=> CoA + Malonyl-[acyl-carrier protein] (R01626, EC 2.3.1.39). Catalysed by [acyl-carrier-protein] S-malonyltransferase: fabD (FTO74_01125).
* Acetyl-CoA <=> Malonyl-CoA. ATP + Acetyl-CoA + HCO3- <=> ADP + Orthophosphate + Malonyl-CoA (R00742, EC 6.4.1.2). Catalysed by acetyl-CoA carboxylase, biotin carboxylase subunit: accC (FTO74_07020); acetyl-CoA carboxylase carboxyl transferase subunit alpha: FTO74_09320; acetyl-CoA carboxylase carboxyl transferase subunit beta: FTO74_19005; acetyl-CoA carboxylase biotin carboxyl carrier protein: accB (FTO74_07015).
* Acetaldehyde <=> Acetate. Acetaldehyde + NAD+ + H2O <=> Acetate + NADH + H+ (R00710, EC 1.2.1.3). Catalysed by aldehyde dehydrogenase (NAD+): FTO74_09940.
* Acetate <=> Acetyl-CoA. ATP + Acetate + CoA <=> AMP + Diphosphate + Acetyl-CoA (R00235, EC 6.2.1.1). Catalysed by acetyl-CoA synthetase: acs (FTO74_02385).
* Propanoyl-CoA + Acetyl-CoA <=> 2-Methylacetoacetyl-CoA. Propanoyl-CoA + Acetyl-CoA <=> CoA + 2-Methylacetoacetyl-CoA (R00927, EC 2.3.1.16). Catalysed by acetyl-CoA acyltransferase: FTO74_07680.
* cis-beta-D-Glucosyl-2-hydroxycinnamate <=> cis-2-Hydroxycinnamate. cis-beta-D-Glucosyl-2-hydroxycinnamate + H2O <=> cis-2-Hydroxycinnamate + D-Glucose (R04998, EC 3.2.1.21). Catalysed by beta-glucosidase: FTO74_05635, FTO74_05640, FTO74_10545, FTO74_13060, FTO74_17520; beta-glucosidase: FTO74_02190.
